Transport, biofluid in Homo sapiens (part 7 of 78)
Subsystem of Male whole body metabolic reconstruction, Harvetta. (Digital-Metabolic-Twin-Centre/gpuGEM), a genome-scale metabolic model of Homo sapiens. It holds 19248 reactions and 3 genes.

1350. Exchange of L-Methionine (from[e] toblood) (Ovary_EX_met_L(e)_[bc])
   L-Methionine [extracellular space] <=> L-Methionine [bc]

1351. Exchange of L-Methionine (from[e] toblood) (Breast_EX_met_L(e)_[bc])
   L-Methionine [extracellular space] <=> L-Methionine [bc]

1352. Exchange of L-Methionine (from[e] toblood) (Cervix_EX_met_L(e)_[bc])
   L-Methionine [extracellular space] <=> L-Methionine [bc]

1353. Exchange of L-Methionine (from[e] toblood) (RBC_EX_met_L(e)_[bc])
   L-Methionine [extracellular space] <=> L-Methionine [bc]

1354. BBB_MET_L[CSF]upt
   L-Methionine [bc] => L-Methionine [csf]

1355. Exchange of L-Methionine (from[e] tocerebrospinal fluid) (Brain_EX_met_L(e)_[csf])
   L-Methionine [extracellular space] <=> L-Methionine [csf]

1356. Export ofmet_L[csf] from CSF to blood via lyymph (BBB_MET_L[CSF]exp)
   L-Methionine [csf] => L-Methionine [bc]

1357. Exchange of L-Methionine (from[e] toblood) (Agland_EX_met_L(e)_[bc])
   L-Methionine [extracellular space] <=> L-Methionine [bc]

1358. Exchange of L-Methionine (from[e] toblood) (Urinarybladder_EX_met_L(e)_[bc])
   L-Methionine [extracellular space] <=> L-Methionine [bc]

1359. Exchange of L-Methionine (from[e] toblood) (Nkcells_EX_met_L(e)_[bc])
   L-Methionine [extracellular space] <=> L-Methionine [bc]

1360. Exchange of L-Methionine (from[e] toblood) (Monocyte_EX_met_L(e)_[bc])
   L-Methionine [extracellular space] <=> L-Methionine [bc]

1361. Colon_EX_met_L(e)_[bc]
   L-Methionine [bc] => L-Methionine [extracellular space]

1362. Spleen_EX_met_L(e)_[bc]
   L-Methionine [bc] => L-Methionine [extracellular space]

1363. CD4Tcells_EX_met_L(e)_[bc]
   L-Methionine [extracellular space] <=> L-Methionine [bc]

1364. Spleen_EX_pro_L(e)_[bc]
   L-Methionine [bc] => L-Proline [extracellular space]

1365. Pthyroidgland_EX_met_L(e)_[bc]
   L-Methionine [extracellular space] <=> L-Methionine [bc]

1366. Uterus_EX_met_L(e)_[bc]
   L-Methionine [extracellular space] <=> L-Methionine [bc]

1367. Bcells_EX_met_L(e)_[bc]
   L-Methionine [extracellular space] <=> L-Methionine [bc]

1368. Platelet_EX_met_L(e)_[bc]
   L-Methionine [extracellular space] <=> L-Methionine [bc]

1369. RBC_EX_ile_L(e)_[bc]
   L-Isoleucine [extracellular space] <=> L-Methionine [bc]

1370. Scord_EX_met_L(e)_[csf]
   L-Methionine [extracellular space] <=> L-Methionine [csf]

1371. Sodium exchange (frombloodto[e] (sIEC_EX_na1(e)_[bc])
   Sodium [extracellular space] => Sodium [bc] Closed in the default model.

1372. O2 exchange (frombloodto[e] (sIEC_EX_o2(e)_[bc])
   Oxygen [bc] => Oxygen [extracellular space]

1373. octadecenoate (n-C18:1) exchange (frombloodto[e] (sIEC_EX_ocdcea(e)_[bc])
   Oleic acid [extracellular space] => Oleic acid [bc] Closed in the default model.

1374. Exchange of Octadecenoate (N-C18:1) (frombloodto[e] (Pancreas_EX_ocdcea(e)_[bc])
   Oleic acid [bc] => Oleic acid [extracellular space]

1375. Exchange of Octadecenoate (N-C18:1) (frombloodto[e] (Kidney_EX_ocdcea(e)_[bc])
   Oleic acid [bc] => Oleic acid [extracellular space]

1376. Exchange of Octadecenoate (N-C18:1) (from[e] toblood) (Kidney_EX_ocdcea(e)_[u])
   Oleic acid [extracellular space] => Oleic acid [compartment u]

1377. Fatty Acid Transport via Diffusion (BBB) (BBB_OCDCEA[CSF]upt)
   Oleic acid [bc] => Oleic acid [csf]

1378. Exchange of Octadecenoate (N-C18:1) (from[e] tocerebrospinal fluid) (Brain_EX_ocdcea(e)_[csf])
   Oleic acid [extracellular space] <=> Oleic acid [csf]

1379. Scord_EX_ocdcea(e)_[csf]
   Oleic acid [extracellular space] <=> Oleic acid [csf]

1380. Fatty Acid Transport via Diffusion (BBB) (BBB_OCDCEA[CSF]exp)
   Oleic acid [csf] => Oleic acid [bc]

1381. Exchange of Octadecenoate (N-C18:1) (from[e] toblood) (Lung_EX_ocdcea(e)_[bc])
   Oleic acid [extracellular space] <=> Oleic acid [bc]

1382. Exchange of Octadecenoate (N-C18:1) (from[e] toblood) (Muscle_EX_ocdcea(e)_[bc])
   Oleic acid [extracellular space] <=> Oleic acid [bc]

1383. Exchange of Octadecenoate (N-C18:1) (from[e] toblood) (Skin_EX_ocdcea(e)_[bc])
   Oleic acid [extracellular space] <=> Oleic acid [bc]

1384. Exchange of Octadecenoate (N-C18:1) (from[e] toblood) (Adipocytes_EX_ocdcea(e)_[bc])
   Oleic acid [extracellular space] <=> Oleic acid [bc]

1385. Exchange of Octadecenoate (N-C18:1) (from[e] toblood) (Heart_EX_ocdcea(e)_[bc])
   Oleic acid [extracellular space] <=> Oleic acid [bc]

1386. Exchange of Octadecenoate (N-C18:1) (from[e] toblood) (Agland_EX_ocdcea(e)_[bc])
   Oleic acid [extracellular space] <=> Oleic acid [bc]

1387. Exchange of Octadecenoate (N-C18:1) (from[e] toblood) (Urinarybladder_EX_ocdcea(e)_[bc])
   Oleic acid [extracellular space] <=> Oleic acid [bc]

1388. Exchange of Octadecenoate (N-C18:1) (from[e] toblood) (Stomach_EX_ocdcea(e)_[bc])
   Oleic acid [extracellular space] <=> Oleic acid [bc]

1389. Exchange of Octadecenoate (N-C18:1) (from[e] toblood) (CD4Tcells_EX_ocdcea(e)_[bc])
   Oleic acid [extracellular space] <=> Oleic acid [bc]

1390. Exchange of Octadecenoate (N-C18:1) (from[e] toblood) (Nkcells_EX_ocdcea(e)_[bc])
   Oleic acid [extracellular space] <=> Oleic acid [bc]

1391. Exchange of Octadecenoate (N-C18:1) (from[e] toblood) (Platelet_EX_ocdcea(e)_[bc])
   Oleic acid [extracellular space] <=> Oleic acid [bc]

1392. Exchange of Octadecenoate (N-C18:1) (from[e] toblood) (Uterus_EX_ocdcea(e)_[bc])
   Oleic acid [extracellular space] <=> Oleic acid [bc]

1393. Exchange of Octadecenoate (N-C18:1) (from[e] toblood) (Monocyte_EX_ocdcea(e)_[bc])
   Oleic acid [extracellular space] <=> Oleic acid [bc]

1394. Colon_EX_ocdcea(e)_[bc]
   Oleic acid [bc] => Oleic acid [extracellular space]

1395. Liver_EX_ocdcea(e)_[bc]
   Oleic acid [extracellular space] <=> Oleic acid [bc]

1396. RBC_EX_ocdcea(e)_[bc]
   Oleic acid [extracellular space] <=> Oleic acid [bc]

1397. octanoate (n-C8:0) exchange (frombloodto[e] (sIEC_EX_octa(e)_[bc])
   Caprylic acid [extracellular space] => Caprylic acid [bc] Closed in the default model.

1398. Exchange of Octanoate (N-C8:0) (from[e] toblood) (Liver_EX_octa(e)_[bc])
   Caprylic acid [extracellular space] <=> Caprylic acid [bc]

1399. Kidney_EX_octa(e)_[bc]
   Caprylic acid [bc] => Caprylic acid [extracellular space]

1400. Exchange of Octanoate (N-C8:0) (from[e] toblood) (Kidney_EX_octa(e)_[u])
   Caprylic acid [extracellular space] => Caprylic acid [compartment u]

1401. Exchange of Octanoate (N-C8:0) (from[e] toblood) (Heart_EX_octa(e)_[bc])
   Caprylic acid [extracellular space] <=> Caprylic acid [bc]

1402. Octanoate Transport via Diffusion (BBB) (BBB_OCTA[CSF]upt)
   Caprylic acid [bc] => Caprylic acid [csf]

1403. Exchange of Octanoate (N-C8:0) (from[e] tocerebrospinal fluid) (Brain_EX_octa(e)_[csf])
   Caprylic acid [extracellular space] <=> Caprylic acid [csf]

1404. Octanoate Transport via Diffusion (BBB) (BBB_OCTA[CSF]exp)
   Caprylic acid [csf] => Caprylic acid [bc]

1405. Ornithine exchange (frombloodto[e] (sIEC_EX_orn(e)_[bc])
   Ornithine [extracellular space] => Ornithine [bc] Closed in the default model.

1406. Exchange of Ornithine (from[e] toblood) (Liver_EX_orn(e)_[bc])
   Ornithine [extracellular space] <=> Ornithine [bc]

1407. Exchange of Ornithine (frombloodto[e] (Pancreas_EX_orn(e)_[bc])
   Ornithine [bc] => Ornithine [extracellular space]

1408. Exchange of Ornithine (from[e] toblood) (Muscle_EX_orn(e)_[bc])
   Ornithine [extracellular space] <=> Ornithine [bc]

1409. Exchange of Ornithine (from[e] toblood) (Skin_EX_orn(e)_[bc])
   Ornithine [extracellular space] <=> Ornithine [bc]

1410. Exchange of Ornithine (from[e] toblood) (Adipocytes_EX_orn(e)_[bc])
   Ornithine [extracellular space] <=> Ornithine [bc]

1411. Exchange of Ornithine (from[e] toblood) (Heart_EX_orn(e)_[bc])
   Ornithine [extracellular space] <=> Ornithine [bc]

1412. Exchange of Ornithine (from[e] toblood) (Agland_EX_orn(e)_[bc])
   Ornithine [extracellular space] <=> Ornithine [bc]

1413. Exchange of Ornithine (from[e] toblood) (Pthyroidgland_EX_orn(e)_[bc])
   Ornithine [extracellular space] <=> Ornithine [bc]

1414. Exchange of Ornithine (from[e] toblood) (Ovary_EX_orn(e)_[bc])
   Ornithine [extracellular space] <=> Ornithine [bc]

1415. Exchange of Ornithine (from[e] toblood) (Breast_EX_orn(e)_[bc])
   Ornithine [extracellular space] <=> Ornithine [bc]

1416. Exchange of Ornithine (from[e] toblood) (Monocyte_EX_orn(e)_[bc])
   Ornithine [extracellular space] <=> Ornithine [bc]

1417. Exchange of Ornithine (from[e] toblood) (RBC_EX_orn(e)_[bc])
   Ornithine [extracellular space] <=> Ornithine [bc]

1418. Kidney_EX_orn(e)_[bc]
   Ornithine [bc] => Ornithine [extracellular space]

1419. Exchange of Ornithine (from[e] toblood) (Kidney_EX_orn(e)_[u])
   Ornithine [extracellular space] => Ornithine [compartment u]

1420. Ornithine Mitochondrial Transport via Proton AntiportOrnithine Mitochondrial Transport Exchange with CitrulineOrnithine Transaminase Reversible, MitochondrialOrnithine Transport via Diffusion (Extracellular to Cytosol)Antiport of L-Ornithine and L-Alanine by B0, +At TransporterAntiport of L-Ornithine and L-Leucine by B0, +At TransporterOrnithine DecarboxylaseTransport of Ornithine, PeroxisomalTransport of Ornithine, Extracellular Space (BBB) (BBB_ORN[CSF]upt)
   Ornithine [bc] => Ornithine [csf]

1421. Exchange of Ornithine (from[e] tocerebrospinal fluid) (Brain_EX_orn(e)_[csf])
   Ornithine [extracellular space] <=> Ornithine [csf]

1422. Ornithine Mitochondrial Transport via Proton AntiportOrnithine Mitochondrial Transport Exchange with CitrulineOrnithine Transaminase Reversible, MitochondrialOrnithine Transport via Diffusion (Extracellular to Cytosol)Antiport of L-Ornithine and L-Alanine by B0, +At TransporterAntiport of L-Ornithine and L-Leucine by B0, +At TransporterOrnithine DecarboxylaseTransport of Ornithine, PeroxisomalTransport of Ornithine, Extracellular Space (BBB) (BBB_ORN[CSF]exp)
   Ornithine [csf] => Ornithine [bc]

1423. Colon_EX_orn(e)_[bc]
   Ornithine [bc] => Ornithine [extracellular space]

1424. Lung_EX_orn(e)_[bc]
   Ornithine [extracellular space] <=> Ornithine [bc]

1425. Stomach_EX_orn(e)_[bc]
   Ornithine [extracellular space] <=> Ornithine [bc]

1426. Urinarybladder_EX_orn(e)_[bc]
   Ornithine [extracellular space] <=> Ornithine [bc]

1427. Retina_EX_orn(e)_[bc]
   Ornithine [extracellular space] <=> Ornithine [bc]

1428. Gall_EX_orn(e)_[bc]
   Ornithine [bc] => Ornithine [extracellular space]

1429. Spleen_EX_orn(e)_[bc]
   Ornithine [bc] => Ornithine [extracellular space]

1430. Thyroidgland_EX_orn(e)_[bc]
   Ornithine [extracellular space] <=> Ornithine [bc]

1431. Uterus_EX_orn(e)_[bc]
   Ornithine [extracellular space] <=> Ornithine [bc]

1432. Cervix_EX_orn(e)_[bc]
   Ornithine [extracellular space] <=> Ornithine [bc]

1433. Bcells_EX_orn(e)_[bc]
   Ornithine [extracellular space] <=> Ornithine [bc]

1434. CD4Tcells_EX_orn(e)_[bc]
   Ornithine [extracellular space] <=> Ornithine [bc]

1435. Nkcells_EX_orn(e)_[bc]
   Ornithine [extracellular space] <=> Ornithine [bc]

1436. Platelet_EX_orn(e)_[bc]
   Ornithine [extracellular space] <=> Ornithine [bc]

1437. Scord_EX_orn(e)_[csf]
   Ornithine [extracellular space] <=> Ornithine [csf]

1438. L-Phenylalanine exchange (frombloodto[e] (sIEC_EX_phe_L(e)_[bc])
   L-Phenylalanine [extracellular space] => L-Phenylalanine [bc] Closed in the default model.

1439. Exchange of L-Phenylalanine (from[e] toblood) (Liver_EX_phe_L(e)_[bc])
   L-Phenylalanine [extracellular space] <=> L-Phenylalanine [bc]

1440. Exchange of L-Phenylalanine (frombloodto[e] (Gall_EX_phe_L(e)_[bc])
   L-Phenylalanine [bc] => L-Phenylalanine [extracellular space]

1441. Exchange of L-Phenylalanine (frombloodto[e] (Pancreas_EX_phe_L(e)_[bc])
   L-Phenylalanine [bc] => L-Phenylalanine [extracellular space]

1442. Exchange of L-Phenylalanine (frombloodto[e] (Kidney_EX_phe_L(e)_[bc])
   L-Phenylalanine [bc] => L-Phenylalanine [extracellular space]

1443. Exchange of L-Phenylalanine (from[e] toblood) (Kidney_EX_phe_L(e)_[u])
   L-Phenylalanine [extracellular space] => L-Phenylalanine [compartment u]

1444. Exchange of L-Phenylalanine (from[e] toblood) (Spleen_EX_phe_L(e)_[bc])
   L-Phenylalanine [extracellular space] <=> L-Phenylalanine [bc]

1445. Exchange of L-Phenylalanine (from[e] toblood) (Lung_EX_phe_L(e)_[bc])
   L-Phenylalanine [extracellular space] <=> L-Phenylalanine [bc]

1446. Exchange of L-Phenylalanine (from[e] toblood) (Muscle_EX_phe_L(e)_[bc])
   L-Phenylalanine [extracellular space] <=> L-Phenylalanine [bc]

1447. Exchange of L-Phenylalanine (from[e] toblood) (Skin_EX_phe_L(e)_[bc])
   L-Phenylalanine [extracellular space] <=> L-Phenylalanine [bc]

1448. Exchange of L-Phenylalanine (from[e] toblood) (Adipocytes_EX_phe_L(e)_[bc])
   L-Phenylalanine [extracellular space] <=> L-Phenylalanine [bc]

1449. Exchange of L-Phenylalanine (from[e] toblood) (Retina_EX_phe_L(e)_[bc])
   L-Phenylalanine [extracellular space] <=> L-Phenylalanine [bc]

1450. Exchange of L-Phenylalanine (from[e] toblood) (Heart_EX_phe_L(e)_[bc])
   L-Phenylalanine [extracellular space] <=> L-Phenylalanine [bc]

1451. Exchange of L-Phenylalanine (from[e] toblood) (Agland_EX_phe_L(e)_[bc])
   L-Phenylalanine [extracellular space] <=> L-Phenylalanine [bc]

1452. Exchange of L-Phenylalanine (from[e] toblood) (Urinarybladder_EX_phe_L(e)_[bc])
   L-Phenylalanine [extracellular space] <=> L-Phenylalanine [bc]

1453. Exchange of L-Phenylalanine (from[e] toblood) (Thyroidgland_EX_phe_L(e)_[bc])
   L-Phenylalanine [extracellular space] <=> L-Phenylalanine [bc]

1454. Exchange of L-Phenylalanine (from[e] toblood) (Pthyroidgland_EX_phe_L(e)_[bc])
   L-Phenylalanine [extracellular space] <=> L-Phenylalanine [bc]

1455. Exchange of L-Phenylalanine (from[e] toblood) (Stomach_EX_phe_L(e)_[bc])
   L-Phenylalanine [extracellular space] <=> L-Phenylalanine [bc]

1456. Exchange of L-Phenylalanine (from[e] toblood) (Ovary_EX_phe_L(e)_[bc])
   L-Phenylalanine [extracellular space] <=> L-Phenylalanine [bc]

1457. Exchange of L-Phenylalanine (from[e] toblood) (Uterus_EX_phe_L(e)_[bc])
   L-Phenylalanine [extracellular space] <=> L-Phenylalanine [bc]

1458. Exchange of L-Phenylalanine (from[e] toblood) (Breast_EX_phe_L(e)_[bc])
   L-Phenylalanine [extracellular space] <=> L-Phenylalanine [bc]

1459. Exchange of L-Phenylalanine (from[e] toblood) (Cervix_EX_phe_L(e)_[bc])
   L-Phenylalanine [extracellular space] <=> L-Phenylalanine [bc]

1460. Exchange of L-Phenylalanine (from[e] toblood) (Bcells_EX_phe_L(e)_[bc])
   L-Phenylalanine [extracellular space] <=> L-Phenylalanine [bc]

1461. Exchange of L-Phenylalanine (from[e] toblood) (CD4Tcells_EX_phe_L(e)_[bc])
   L-Phenylalanine [extracellular space] <=> L-Phenylalanine [bc]

1462. Exchange of L-Phenylalanine (from[e] toblood) (Nkcells_EX_phe_L(e)_[bc])
   L-Phenylalanine [extracellular space] <=> L-Phenylalanine [bc]

1463. Exchange of L-Phenylalanine (from[e] toblood) (Monocyte_EX_phe_L(e)_[bc])
   L-Phenylalanine [extracellular space] <=> L-Phenylalanine [bc]

1464. Exchange of L-Phenylalanine (from[e] toblood) (RBC_EX_phe_L(e)_[bc])
   L-Phenylalanine [extracellular space] <=> L-Phenylalanine [bc]

1465. BBB_PHE_L[CSF]upt
   L-Phenylalanine [bc] => L-Phenylalanine [csf]

1466. Exchange of L-Phenylalanine (from[e] tocerebrospinal fluid) (Brain_EX_phe_L(e)_[csf])
   L-Phenylalanine [extracellular space] <=> L-Phenylalanine [csf]

1467. Export ofphe_L[csf] from CSF to blood via lyymph (BBB_PHE_L[CSF]exp)
   L-Phenylalanine [csf] => L-Phenylalanine [bc]

1468. Colon_EX_phe_L(e)_[bc]
   L-Phenylalanine [bc] => L-Phenylalanine [extracellular space]

1469. Platelet_EX_phe_L(e)_[bc]
   L-Phenylalanine [extracellular space] <=> L-Phenylalanine [bc]

1470. Scord_EX_phe_L(e)_[csf]
   L-Phenylalanine [extracellular space] <=> L-Phenylalanine [csf]

1471. Phosphate exchange (frombloodto[e] (sIEC_EX_pi(e)_[bc])
   Phosphate [extracellular space] => Phosphate [bc] Closed in the default model.

1472. L-Proline exchange (frombloodto[e] (sIEC_EX_pro_L(e)_[bc])
   L-Proline [extracellular space] => L-Proline [bc] Closed in the default model.

1473. Exchange of L-Proline (from[e] toblood) (Liver_EX_pro_L(e)_[bc])
   L-Proline [extracellular space] <=> L-Proline [bc]

1474. Exchange of L-Proline (frombloodto[e] (Gall_EX_pro_L(e)_[bc])
   L-Proline [bc] => L-Proline [extracellular space]

1475. Exchange of L-Proline (frombloodto[e] (Pancreas_EX_pro_L(e)_[bc])
   L-Proline [bc] => L-Proline [extracellular space]

1476. Exchange of L-Proline (frombloodto[e] (Kidney_EX_pro_L(e)_[bc])
   L-Proline [bc] => L-Proline [extracellular space]

1477. Exchange of L-Proline (from[e] toblood) (Kidney_EX_pro_L(e)_[u])
   L-Proline [extracellular space] => L-Proline [compartment u]

1478. Exchange of L-Proline (from[e] toblood) (Lung_EX_pro_L(e)_[bc])
   L-Proline [extracellular space] <=> L-Proline [bc]

1479. Exchange of L-Proline (from[e] toblood) (Muscle_EX_pro_L(e)_[bc])
   L-Proline [extracellular space] <=> L-Proline [bc]

1480. Exchange of L-Proline (from[e] toblood) (Skin_EX_pro_L(e)_[bc])
   L-Proline [extracellular space] <=> L-Proline [bc]

1481. Exchange of L-Proline (from[e] toblood) (Adipocytes_EX_pro_L(e)_[bc])
   L-Proline [extracellular space] <=> L-Proline [bc]

1482. Exchange of L-Proline (from[e] toblood) (Retina_EX_pro_L(e)_[bc])
   L-Proline [extracellular space] <=> L-Proline [bc]

1483. Exchange of L-Proline (from[e] toblood) (Heart_EX_pro_L(e)_[bc])
   L-Proline [extracellular space] <=> L-Proline [bc]

1484. Exchange of L-Proline (from[e] toblood) (Agland_EX_pro_L(e)_[bc])
   L-Proline [extracellular space] <=> L-Proline [bc]

1485. Exchange of L-Proline (from[e] toblood) (Urinarybladder_EX_pro_L(e)_[bc])
   L-Proline [extracellular space] <=> L-Proline [bc]

1486. Exchange of L-Proline (from[e] toblood) (Thyroidgland_EX_pro_L(e)_[bc])
   L-Proline [extracellular space] <=> L-Proline [bc]

1487. Exchange of L-Proline (from[e] toblood) (Pthyroidgland_EX_pro_L(e)_[bc])
   L-Proline [extracellular space] <=> L-Proline [bc]

1488. Exchange of L-Proline (from[e] toblood) (Stomach_EX_pro_L(e)_[bc])
   L-Proline [extracellular space] <=> L-Proline [bc]

1489. Exchange of L-Proline (from[e] toblood) (Uterus_EX_pro_L(e)_[bc])
   L-Proline [extracellular space] <=> L-Proline [bc]

1490. Exchange of L-Proline (from[e] toblood) (Breast_EX_pro_L(e)_[bc])
   L-Proline [extracellular space] <=> L-Proline [bc]

1491. Exchange of L-Proline (from[e] toblood) (Cervix_EX_pro_L(e)_[bc])
   L-Proline [extracellular space] <=> L-Proline [bc]

1492. Exchange of L-Proline (from[e] toblood) (Bcells_EX_pro_L(e)_[bc])
   L-Proline [extracellular space] <=> L-Proline [bc]

1493. Exchange of L-Proline (from[e] toblood) (Nkcells_EX_pro_L(e)_[bc])
   L-Proline [extracellular space] <=> L-Proline [bc]

1494. Exchange of L-Proline (from[e] toblood) (Monocyte_EX_pro_L(e)_[bc])
   L-Proline [extracellular space] <=> L-Proline [bc]

1495. Exchange of L-Proline (from[e] toblood) (Platelet_EX_pro_L(e)_[bc])
   L-Proline [extracellular space] <=> L-Proline [bc]

1496. Exchange of L-Proline (from[e] toblood) (RBC_EX_pro_L(e)_[bc])
   L-Proline [extracellular space] <=> L-Proline [bc]

1497. BBB_PRO_L[CSF]upt
   L-Proline [bc] => L-Proline [csf]

1498. Exchange of L-Proline (from[e] tocerebrospinal fluid) (Brain_EX_pro_L(e)_[csf])
   L-Proline [extracellular space] <=> L-Proline [csf]

1499. Export ofpro_L[csf] from CSF to blood via lyymph (BBB_PRO_L[CSF]exp)
   L-Proline [csf] => L-Proline [bc]

1500. Exchange of L-Proline (from[e] toblood) (CD4Tcells_EX_pro_L(e)_[bc])
   L-Proline [extracellular space] <=> L-Proline [bc]

1501. Colon_EX_pro_L(e)_[bc]
   L-Proline [bc] => L-Proline [extracellular space]

1502. Ovary_EX_pro_L(e)_[bc]
   L-Proline [extracellular space] <=> L-Proline [bc]

1503. Scord_EX_pro_L(e)_[csf]
   L-Proline [extracellular space] <=> L-Proline [csf]

1504. Putrescine exchange (frombloodto[e] (sIEC_EX_ptrc(e)_[bc])
   Putrescine [extracellular space] => Putrescine [bc] Closed in the default model.

1505. Exchange of 1, 4-Butanediammonium (from[e] toblood) (Liver_EX_ptrc(e)_[bc])
   Putrescine [extracellular space] <=> Putrescine [bc]

1506. Exchange of 1, 4-Butanediammonium (from[e] toblood) (Spleen_EX_ptrc(e)_[bc])
   Putrescine [extracellular space] <=> Putrescine [bc]

1507. Exchange of 1, 4-Butanediammonium (from[e] toblood) (Lung_EX_ptrc(e)_[bc])
   Putrescine [extracellular space] <=> Putrescine [bc]

1508. Exchange of 1, 4-Butanediammonium (from[e] toblood) (Muscle_EX_ptrc(e)_[bc])
   Putrescine [extracellular space] <=> Putrescine [bc]

1509. Exchange of 1, 4-Butanediammonium (from[e] toblood) (Heart_EX_ptrc(e)_[bc])
   Putrescine [extracellular space] <=> Putrescine [bc]

1510. Exchange of 1, 4-Butanediammonium (from[e] toblood) (Thyroidgland_EX_ptrc(e)_[bc])
   Putrescine [extracellular space] <=> Putrescine [bc]

1511. Exchange of 1, 4-Butanediammonium (from[e] toblood) (Ovary_EX_ptrc(e)_[bc])
   Putrescine [extracellular space] <=> Putrescine [bc]

1512. Exchange of 1, 4-Butanediammonium (from[e] toblood) (Uterus_EX_ptrc(e)_[bc])
   Putrescine [extracellular space] <=> Putrescine [bc]

1513. Exchange of 1, 4-Butanediammonium (from[e] toblood) (Breast_EX_ptrc(e)_[bc])
   Putrescine [extracellular space] <=> Putrescine [bc]

1514. Exchange of 1, 4-Butanediammonium (from[e] toblood) (RBC_EX_ptrc(e)_[bc])
   Putrescine [extracellular space] <=> Putrescine [bc]

1515. Kidney_EX_ptrc(e)_[bc]
   Putrescine [bc] => Putrescine [extracellular space]

1516. Exchange of 1, 4-Butanediammonium (from[e] toblood) (Kidney_EX_ptrc(e)_[u])
   Putrescine [extracellular space] => Putrescine [compartment u]

1517. Putrescine AcetyltransferasePutrescine:Oxygen Oxidoreductase (Deaminating)Putrescine Export via Putrescine/Arginine Exchanger (BBB) (BBB_PTRC[CSF]upt)
   Putrescine [bc] => Putrescine [csf]

1518. Putrescine AcetyltransferasePutrescine:Oxygen Oxidoreductase (Deaminating)Putrescine Export via Putrescine/Arginine Exchanger (BBB) (BBB_PTRC[CSF]exp)
   Putrescine [csf] => Putrescine [bc]

1519. Exchange of 1, 4-Butanediammonium (from[e] toblood) (Adipocytes_EX_ptrc(e)_[bc])
   Putrescine [extracellular space] <=> Putrescine [bc]

1520. Exchange of 1, 4-Butanediammonium (from[e] toblood) (Retina_EX_ptrc(e)_[bc])
   Putrescine [extracellular space] <=> Putrescine [bc]

1521. Colon_EX_ptrc(e)_[bc]
   Putrescine [bc] => Putrescine [extracellular space]

1522. Pthyroidgland_EX_ptrc(e)_[bc]
   Putrescine [extracellular space] <=> Putrescine [bc]

1523. Skin_EX_ptrc(e)_[bc]
   Putrescine [extracellular space] <=> Putrescine [bc]

1524. Brain_EX_ptrc(e)_[csf]
   Putrescine [extracellular space] <=> Putrescine [csf]

1525. Scord_EX_ptrc(e)_[csf]
   Putrescine [extracellular space] <=> Putrescine [csf]

1526. Pyridoxamine exchange (frombloodto[e] (sIEC_EX_pydam(e)_[bc])
   Pyridoxamine [extracellular space] => Pyridoxamine [bc] Closed in the default model.

1527. Exchange of Pyridoxamine (from[e] toblood) (Liver_EX_pydam(e)_[bc])
   Pyridoxamine [extracellular space] <=> Pyridoxamine [bc]

1528. Exchange of Pyridoxamine (frombloodto[e] (Pancreas_EX_pydam(e)_[bc])
   Pyridoxamine [bc] => Pyridoxamine [extracellular space]

1529. Exchange of Pyridoxamine (from[e] toblood) (Lung_EX_pydam(e)_[bc])
   Pyridoxamine [extracellular space] <=> Pyridoxamine [bc]

1530. Exchange of Pyridoxamine (from[e] toblood) (Muscle_EX_pydam(e)_[bc])
   Pyridoxamine [extracellular space] <=> Pyridoxamine [bc]

1531. Exchange of Pyridoxamine (from[e] toblood) (Skin_EX_pydam(e)_[bc])
   Pyridoxamine [extracellular space] <=> Pyridoxamine [bc]

1532. Exchange of Pyridoxamine (from[e] toblood) (Thyroidgland_EX_pydam(e)_[bc])
   Pyridoxamine [extracellular space] <=> Pyridoxamine [bc]

1533. Exchange of Pyridoxamine (from[e] toblood) (Uterus_EX_pydam(e)_[bc])
   Pyridoxamine [extracellular space] <=> Pyridoxamine [bc]

1534. Exchange of Pyridoxamine (from[e] toblood) (CD4Tcells_EX_pydam(e)_[bc])
   Pyridoxamine [extracellular space] <=> Pyridoxamine [bc]

1535. Exchange of Pyridoxamine (from[e] toblood) (Platelet_EX_pydam(e)_[bc])
   Pyridoxamine [extracellular space] <=> Pyridoxamine [bc]

1536. Exchange of Pyridoxamine (from[e] toblood) (RBC_EX_pydam(e)_[bc])
   Pyridoxamine [extracellular space] <=> Pyridoxamine [bc]

1537. Kidney_EX_pydam(e)_[bc]
   Pyridoxamine [bc] => Pyridoxamine [extracellular space]

1538. Kidney_EX_pydam(e)_[u]
   Pyridoxamine [extracellular space] => Pyridoxamine [compartment u]

1539. Pyridoxamine KinaseTransport of Pyridoxamine via Diffusion (BBB) (BBB_PYDAM[CSF]upt)
   Pyridoxamine [bc] => Pyridoxamine [csf]

1540. Exchange of Pyridoxamine (from[e] tocerebrospinal fluid) (Brain_EX_pydam(e)_[csf])
   Pyridoxamine [extracellular space] <=> Pyridoxamine [csf]

1541. Pyridoxamine KinaseTransport of Pyridoxamine via Diffusion (BBB) (BBB_PYDAM[CSF]exp)
   Pyridoxamine [csf] => Pyridoxamine [bc]

1542. Exchange of Pyridoxamine (from[e] toblood) (Retina_EX_pydam(e)_[bc])
   Pyridoxamine [extracellular space] <=> Pyridoxamine [bc]

1543. Exchange of Pyridoxamine (from[e] toblood) (Urinarybladder_EX_pydam(e)_[bc])
   Pyridoxamine [extracellular space] <=> Pyridoxamine [bc]

1544. Exchange of Pyridoxamine (from[e] toblood) (Pthyroidgland_EX_pydam(e)_[bc])
   Pyridoxamine [extracellular space] <=> Pyridoxamine [bc]

1545. Exchange of Pyridoxamine (from[e] toblood) (Stomach_EX_pydam(e)_[bc])
   Pyridoxamine [extracellular space] <=> Pyridoxamine [bc]

1546. Exchange of Pyridoxamine (from[e] toblood) (Cervix_EX_pydam(e)_[bc])
   Pyridoxamine [extracellular space] <=> Pyridoxamine [bc]

1547. Exchange of Pyridoxamine (from[e] toblood) (Bcells_EX_pydam(e)_[bc])
   Pyridoxamine [extracellular space] <=> Pyridoxamine [bc]

1548. Exchange of Pyridoxamine (from[e] toblood) (Nkcells_EX_pydam(e)_[bc])
   Pyridoxamine [extracellular space] <=> Pyridoxamine [bc]

1549. Exchange of Pyridoxamine (from[e] toblood) (Monocyte_EX_pydam(e)_[bc])
   Pyridoxamine [extracellular space] <=> Pyridoxamine [bc]

1550. Scord_EX_pydam(e)_[csf]
   Pyridoxamine [extracellular space] <=> Pyridoxamine [csf]

1551. Pyridoxal exchange (frombloodto[e] (sIEC_EX_pydx(e)_[bc])
   Pyridoxal [extracellular space] => Pyridoxal [bc] Closed in the default model.

1552. Exchange of Pyridoxal (from[e] toblood) (Liver_EX_pydx(e)_[bc])
   Pyridoxal [extracellular space] <=> Pyridoxal [bc]

1553. Exchange of Pyridoxal (frombloodto[e] (Pancreas_EX_pydx(e)_[bc])
   Pyridoxal [bc] => Pyridoxal [extracellular space]

1554. Exchange of Pyridoxal (from[e] toblood) (Muscle_EX_pydx(e)_[bc])
   Pyridoxal [extracellular space] <=> Pyridoxal [bc]

1555. Exchange of Pyridoxal (from[e] toblood) (RBC_EX_pydx(e)_[bc])
   Pyridoxal [extracellular space] <=> Pyridoxal [bc]

1556. Kidney_EX_pydx(e)_[bc]
   Pyridoxal [bc] => Pyridoxal [extracellular space]

1557. Kidney_EX_pydx(e)_[u]
   Pyridoxal [extracellular space] => Pyridoxal [compartment u]

1558. Pyridoxine exchange (frombloodto[e] (sIEC_EX_pydxn(e)_[bc])
   Pyridoxine [extracellular space] => Pyridoxine [bc] Closed in the default model.

1559. Exchange of Pyridoxine (from[e] toblood) (Liver_EX_pydxn(e)_[bc])
   Pyridoxine [extracellular space] <=> Pyridoxine [bc]

1560. Exchange of Pyridoxine (frombloodto[e] (Gall_EX_pydxn(e)_[bc])
   Pyridoxine [bc] => Pyridoxine [extracellular space]

1561. Exchange of Pyridoxine (frombloodto[e] (Pancreas_EX_pydxn(e)_[bc])
   Pyridoxine [bc] => Pyridoxine [extracellular space]

1562. Exchange of Pyridoxine (frombloodto[e] (Kidney_EX_pydxn(e)_[bc])
   Pyridoxine [bc] => Pyridoxine [extracellular space]

1563. Exchange of Pyridoxine (from[e] toblood) (Kidney_EX_pydxn(e)_[u])
   Pyridoxine [extracellular space] => Pyridoxine [compartment u]

1564. Exchange of Pyridoxine (from[e] toblood) (Muscle_EX_pydxn(e)_[bc])
   Pyridoxine [extracellular space] <=> Pyridoxine [bc]

1565. Exchange of Pyridoxine (from[e] toblood) (Skin_EX_pydxn(e)_[bc])
   Pyridoxine [extracellular space] <=> Pyridoxine [bc]

1566. Exchange of Pyridoxine (from[e] toblood) (Retina_EX_pydxn(e)_[bc])
   Pyridoxine [extracellular space] <=> Pyridoxine [bc]

1567. Exchange of Pyridoxine (from[e] toblood) (Agland_EX_pydxn(e)_[bc])
   Pyridoxine [extracellular space] <=> Pyridoxine [bc]

1568. Exchange of Pyridoxine (from[e] toblood) (Urinarybladder_EX_pydxn(e)_[bc])
   Pyridoxine [extracellular space] <=> Pyridoxine [bc]

1569. Exchange of Pyridoxine (from[e] toblood) (Pthyroidgland_EX_pydxn(e)_[bc])
   Pyridoxine [extracellular space] <=> Pyridoxine [bc]

1570. Exchange of Pyridoxine (from[e] toblood) (Stomach_EX_pydxn(e)_[bc])
   Pyridoxine [extracellular space] <=> Pyridoxine [bc]

1571. Exchange of Pyridoxine (from[e] toblood) (Ovary_EX_pydxn(e)_[bc])
   Pyridoxine [extracellular space] <=> Pyridoxine [bc]

1572. Exchange of Pyridoxine (from[e] toblood) (Breast_EX_pydxn(e)_[bc])
   Pyridoxine [extracellular space] <=> Pyridoxine [bc]

1573. Exchange of Pyridoxine (from[e] toblood) (Cervix_EX_pydxn(e)_[bc])
   Pyridoxine [extracellular space] <=> Pyridoxine [bc]

1574. Exchange of Pyridoxine (from[e] toblood) (Bcells_EX_pydxn(e)_[bc])
   Pyridoxine [extracellular space] <=> Pyridoxine [bc]

1575. Exchange of Pyridoxine (from[e] toblood) (Nkcells_EX_pydxn(e)_[bc])
   Pyridoxine [extracellular space] <=> Pyridoxine [bc]

1576. Exchange of Pyridoxine (from[e] toblood) (Monocyte_EX_pydxn(e)_[bc])
   Pyridoxine [extracellular space] <=> Pyridoxine [bc]

1577. Exchange of Pyridoxine (from[e] toblood) (RBC_EX_pydxn(e)_[bc])
   Pyridoxine [extracellular space] <=> Pyridoxine [bc]

1578. Pyridoxine KinaseTransport of Pyridoxine via Diffusion (BBB) (BBB_PYDXN[CSF]upt)
   Pyridoxine [bc] => Pyridoxine [csf]

1579. Pyridoxine KinaseTransport of Pyridoxine via Diffusion (BBB) (BBB_PYDXN[CSF]exp)
   Pyridoxine [csf] => Pyridoxine [bc]

1580. Exchange of Pyridoxine (from[e] toblood) (Lung_EX_pydxn(e)_[bc])
   Pyridoxine [extracellular space] <=> Pyridoxine [bc]

1581. Exchange of Pyridoxine (from[e] toblood) (Thyroidgland_EX_pydxn(e)_[bc])
   Pyridoxine [extracellular space] <=> Pyridoxine [bc]

1582. Scord_EX_pydxn(e)_[csf]
   Pyridoxine [extracellular space] <=> Pyridoxine [csf]

1583. exchange reaction for ubiquinol (frombloodto[e] (sIEC_EX_q10h2(e)_[bc])
   QH2 [extracellular space] => QH2 [bc] Closed in the default model.

1584. Exchange of Ubiquinol (from[e] toblood) (Liver_EX_q10h2(e)_[bc])
   QH2 [extracellular space] <=> QH2 [bc]

1585. Exchange of Ubiquinol (frombloodto[e] (Kidney_EX_q10h2(e)_[bc])
   QH2 [bc] => QH2 [extracellular space]

1586. Exchange of Ubiquinol (from[e] toblood) (Kidney_EX_q10h2(e)_[u])
   QH2 [extracellular space] => QH2 [compartment u]

1587. Exchange of Ubiquinol (from[e] toblood) (Spleen_EX_q10h2(e)_[bc])
   QH2 [extracellular space] <=> QH2 [bc]

1588. Exchange of Ubiquinol (from[e] toblood) (Muscle_EX_q10h2(e)_[bc])
   QH2 [extracellular space] <=> QH2 [bc]

1589. Exchange of Ubiquinol (from[e] toblood) (Adipocytes_EX_q10h2(e)_[bc])
   QH2 [extracellular space] <=> QH2 [bc]

1590. Exchange of Ubiquinol (from[e] toblood) (Retina_EX_q10h2(e)_[bc])
   QH2 [extracellular space] <=> QH2 [bc]

1591. Exchange of Ubiquinol (from[e] toblood) (Urinarybladder_EX_q10h2(e)_[bc])
   QH2 [extracellular space] <=> QH2 [bc]

1592. Exchange of Ubiquinol (from[e] toblood) (Pthyroidgland_EX_q10h2(e)_[bc])
   QH2 [extracellular space] <=> QH2 [bc]

1593. Exchange of Ubiquinol (from[e] toblood) (Uterus_EX_q10h2(e)_[bc])
   QH2 [extracellular space] <=> QH2 [bc]

1594. Exchange of Ubiquinol (from[e] toblood) (Cervix_EX_q10h2(e)_[bc])
   QH2 [extracellular space] <=> QH2 [bc]

1595. Exchange of Ubiquinol (from[e] toblood) (CD4Tcells_EX_q10h2(e)_[bc])
   QH2 [extracellular space] <=> QH2 [bc]

1596. Exchange of Ubiquinol (from[e] toblood) (Nkcells_EX_q10h2(e)_[bc])
   QH2 [extracellular space] <=> QH2 [bc]

1597. Exchange of Ubiquinol (from[e] toblood) (Lung_EX_q10h2(e)_[bc])
   QH2 [extracellular space] <=> QH2 [bc]

1598. Exchange of Ubiquinol (from[e] toblood) (Skin_EX_q10h2(e)_[bc])
   QH2 [extracellular space] <=> QH2 [bc]

1599. Exchange of Ubiquinol (from[e] toblood) (Heart_EX_q10h2(e)_[bc])
   QH2 [extracellular space] <=> QH2 [bc]

1600. Exchange of Ubiquinol (from[e] toblood) (Breast_EX_q10h2(e)_[bc])
   QH2 [extracellular space] <=> QH2 [bc]

1601. Retinoate exchange (frombloodto[e] (sIEC_EX_retn(e)_[bc])
   All-trans-retinoic acid [extracellular space] => All-trans-retinoic acid [bc] Closed in the default model.

1602. Exchange of Retinoate (from[e] toblood) (Liver_EX_retn(e)_[bc])
   All-trans-retinoic acid [extracellular space] <=> All-trans-retinoic acid [bc]

1603. Exchange of Retinoate (from[e] toblood) (Skin_EX_retn(e)_[bc])
   All-trans-retinoic acid [extracellular space] <=> All-trans-retinoic acid [bc]

1604. Exchange of Retinoate (from[e] toblood) (Retina_EX_retn(e)_[bc])
   All-trans-retinoic acid [extracellular space] <=> All-trans-retinoic acid [bc]

1605. Exchange of Retinoate (from[e] toblood) (Urinarybladder_EX_retn(e)_[bc])
   All-trans-retinoic acid [extracellular space] <=> All-trans-retinoic acid [bc]

1606. Exchange of Retinoate (from[e] toblood) (Bcells_EX_retn(e)_[bc])
   All-trans-retinoic acid [extracellular space] <=> All-trans-retinoic acid [bc]

1607. Exchange of Retinoate (from[e] toblood) (CD4Tcells_EX_retn(e)_[bc])
   All-trans-retinoic acid [extracellular space] <=> All-trans-retinoic acid [bc]

1608. Exchange of Retinoate (from[e] toblood) (Nkcells_EX_retn(e)_[bc])
   All-trans-retinoic acid [extracellular space] <=> All-trans-retinoic acid [bc]

1609. Exchange of Retinoate (from[e] toblood) (Monocyte_EX_retn(e)_[bc])
   All-trans-retinoic acid [extracellular space] <=> All-trans-retinoic acid [bc]

1610. Exchange of Retinoate (from[e] toblood) (Platelet_EX_retn(e)_[bc])
   All-trans-retinoic acid [extracellular space] <=> All-trans-retinoic acid [bc]

1611. Exchange of Retinoate (from[e] toblood) (RBC_EX_retn(e)_[bc])
   All-trans-retinoic acid [extracellular space] <=> All-trans-retinoic acid [bc]

1612. Kidney_EX_retn(e)_[bc]
   All-trans-retinoic acid [bc] => All-trans-retinoic acid [extracellular space]

1613. Kidney_EX_retn(e)_[u]
   All-trans-retinoic acid [extracellular space] => All-trans-retinoic acid [compartment u]

1614. Exchange of Retinoate (from[e] toblood) (Spleen_EX_retn(e)_[bc])
   All-trans-retinoic acid [extracellular space] <=> All-trans-retinoic acid [bc]

1615. Retinoyl Glucuronide EffluxRetinoyl Glucuronide Efflux (13-Cis)Retinoyl Glucuronide Efflux (13-Cis) from ErRetinoyl Glucuronide Efflux from ErRetinoic Acid TransportRetinoic Acid Transport in ErRetinoic Acid Transport in Er (13-Cis) (BBB) (BBB_RETN[CSF]upt)
   All-trans-retinoic acid [bc] => All-trans-retinoic acid [csf]

1616. Exchange of Retinoate (from[e] tocerebrospinal fluid) (Brain_EX_retn(e)_[csf])
   All-trans-retinoic acid [extracellular space] <=> All-trans-retinoic acid [csf]

1617. Scord_EX_retn(e)_[csf]
   All-trans-retinoic acid [extracellular space] <=> All-trans-retinoic acid [csf]

1618. Retinoyl Glucuronide EffluxRetinoyl Glucuronide Efflux (13-Cis)Retinoyl Glucuronide Efflux (13-Cis) from ErRetinoyl Glucuronide Efflux from ErRetinoic Acid TransportRetinoic Acid Transport in ErRetinoic Acid Transport in Er (13-Cis) (BBB) (BBB_RETN[CSF]exp)
   All-trans-retinoic acid [csf] => All-trans-retinoic acid [bc]

1619. Exchange of Retinoate (from[e] toblood) (Adipocytes_EX_retn(e)_[bc])
   All-trans-retinoic acid [extracellular space] <=> All-trans-retinoic acid [bc]

1620. Colon_EX_retn(e)_[bc]
   All-trans-retinoic acid [bc] => All-trans-retinoic acid [extracellular space]

1621. Breast_EX_retn(e)_[bc]
   All-trans-retinoic acid [extracellular space] <=> All-trans-retinoic acid [bc]

1622. Cervix_EX_retn(e)_[bc]
   All-trans-retinoic acid [extracellular space] <=> All-trans-retinoic acid [bc]

1623. D-Ribose exchange (frombloodto[e] (sIEC_EX_rib_D(e)_[bc])
   D-Ribose [extracellular space] => D-Ribose [bc] Closed in the default model.

1624. Exchange of Ribose (from[e] toblood) (Liver_EX_rib_D(e)_[bc])
   D-Ribose [extracellular space] <=> D-Ribose [bc]

1625. Exchange of Ribose (frombloodto[e] (Pancreas_EX_rib_D(e)_[bc])
   D-Ribose [bc] => D-Ribose [extracellular space]

1626. Exchange of Ribose (frombloodto[e] (Kidney_EX_rib_D(e)_[bc])
   D-Ribose [bc] => D-Ribose [extracellular space]

1627. Exchange of Ribose (from[e] toblood) (Kidney_EX_rib_D(e)_[u])
   D-Ribose [extracellular space] => D-Ribose [compartment u]

1628. Exchange of Ribose (from[e] toblood) (Spleen_EX_rib_D(e)_[bc])
   D-Ribose [extracellular space] <=> D-Ribose [bc]

1629. Exchange of Ribose (from[e] toblood) (Lung_EX_rib_D(e)_[bc])
   D-Ribose [extracellular space] <=> D-Ribose [bc]

1630. Exchange of Ribose (from[e] toblood) (Muscle_EX_rib_D(e)_[bc])
   D-Ribose [extracellular space] <=> D-Ribose [bc]

1631. Exchange of Ribose (from[e] toblood) (Skin_EX_rib_D(e)_[bc])
   D-Ribose [extracellular space] <=> D-Ribose [bc]

1632. Exchange of Ribose (from[e] toblood) (Heart_EX_rib_D(e)_[bc])
   D-Ribose [extracellular space] <=> D-Ribose [bc]

1633. Exchange of Ribose (from[e] toblood) (Thyroidgland_EX_rib_D(e)_[bc])
   D-Ribose [extracellular space] <=> D-Ribose [bc]

1634. Exchange of Ribose (from[e] toblood) (Pthyroidgland_EX_rib_D(e)_[bc])
   D-Ribose [extracellular space] <=> D-Ribose [bc]

1635. Exchange of Ribose (from[e] toblood) (RBC_EX_rib_D(e)_[bc])
   D-Ribose [extracellular space] <=> D-Ribose [bc]

1636. BBB_RIB_D[CSF]upt
   D-Ribose [bc] => D-Ribose [csf]

1637. Exchange of Ribose (from[e] tocerebrospinal fluid) (Brain_EX_rib_D(e)_[csf])
   D-Ribose [extracellular space] <=> D-Ribose [csf]

1638. Export ofrib_D[csf] from CSF to blood via lyymph (BBB_RIB_D[CSF]exp)
   D-Ribose [csf] => D-Ribose [bc]

1639. Exchange of Ribose (from[e] toblood) (Agland_EX_rib_D(e)_[bc])
   D-Ribose [extracellular space] <=> D-Ribose [bc]

1640. Exchange of Ribose (from[e] toblood) (Stomach_EX_rib_D(e)_[bc])
   D-Ribose [extracellular space] <=> D-Ribose [bc]